Pathway: Glycerophospholipid metabolism - Chlamydia trachomatis L2b/8200/07
KEGG pathway ctlq00564
Organism: Chlamydia trachomatis L2b/8200/07 (Prokaryotes > Bacteria > Chlamydiota > Chlamydia)
Projected from a reference pathway through KEGG orthologs, so not all of it need apply to this organism.
Class: Metabolism > Lipid metabolism

## Phosphatidylethanolamine (PE) biosynthesis, PA => PS => PE (module M00093, complete in this genome)
1. Phosphatidate => CDP-diacylglycerol. CTP + Phosphatidate <=> Diphosphate + CDP-diacylglycerol (R01799, EC 2.7.7.41). Catalysed by phosphatidate cytidylyltransferase: L2B8200_00470.
2. CDP-diacylglycerol => Phosphatidylserine. CDP-diacylglycerol + L-Serine <=> CMP + Phosphatidylserine (R01800, EC 2.7.8.8). Catalysed by CDP-diacylglycerol---serine O-phosphatidyltransferase: L2B8200_00879.
3. Phosphatidylserine => Phosphatidylethanolamine. Phosphatidylserine <=> Phosphatidylethanolamine + CO2 (R02055, EC 4.1.1.65). Catalysed by phosphatidylserine decarboxylase: L2B8200_00738.

## Further reactions
* sn-Glycerol 3-phosphate <=> Glycerone phosphate. sn-Glycerol 3-phosphate + NAD+ <=> Glycerone phosphate + NADH + H+ (R00842, EC 1.1.1.94). Catalysed by glycerol-3-phosphate dehydrogenase (NAD(P)+): L2B8200_00754.
* 1-Acyl-sn-glycerol 3-phosphate => Phosphatidate. Phosphatidate + CoA <=> 1-Acyl-sn-glycerol 3-phosphate + Acyl-CoA (R02241, EC 2.3.1.51). Catalysed by 1-acyl-sn-glycerol-3-phosphate acyltransferase: L2B8200_00472, L2B8200_00823.
* sn-Glycerol 3-phosphate <=> Glycerone phosphate. sn-Glycerol 3-phosphate + NADP+ <=> Glycerone phosphate + NADPH + H+ (R00844, EC 1.1.1.94). Catalysed by glycerol-3-phosphate dehydrogenase (NAD(P)+): L2B8200_00754.
* sn-Glycerol 3-phosphate => 1-Acyl-sn-glycerol 3-phosphate. sn-Glycerol 3-phosphate + Acyl-CoA <=> 1-Acyl-sn-glycerol 3-phosphate + CoA (R00851, EC 2.3.1.15). Catalysed by glycerol-3-phosphate O-acyltransferase: L2B8200_00857.
* CDP-diacylglycerol => Phosphatidylglycerophosphate. CDP-diacylglycerol + sn-Glycerol 3-phosphate <=> CMP + Phosphatidylglycerophosphate (R01801, EC 2.7.8.5). Catalysed by CDP-diacylglycerol---glycerol-3-phosphate 3-phosphatidyltransferase: L2B8200_00520, L2B8200_00845.

## Modules complete in this genome
* Phosphatidylethanolamine (PE) biosynthesis, PA => PS => PE (M00093)
